Thiamine metabolism in Rahnella aquatilis DLL7529
Subsystem of AGORA2 Rahnella aquatilis DLL7529, a genome-scale metabolic model of Rahnella aquatilis DLL7529, version 2.01. It holds 9 reactions and 8 genes.

1. 4-amino-5-hydroxymethyl-2-methylpyrimidine synthetase
   5-amino-1-(5-phospho-D-ribosyl)imidazole + H2O => 4-Amino-5-hydroxymethyl-2-methylpyrimidine + glycolaldehyde + 0.5 O2 + phosphate  (cytosol)
   Genes: C2125_RS17850

2. hydroxymethylpyrimidine kinase (ATP), EC 2.7.1.49
   4-Amino-5-hydroxymethyl-2-methylpyrimidine + ATP => 4-Amino-2-methyl-5-phosphomethylpyrimidine + ADP + H+  (cytosol)
   Genes: C2125_RS00385

3. phosphomethylpyrimidine kinase, EC 2.7.4.7
   4-Amino-2-methyl-5-phosphomethylpyrimidine + ATP => 2-Methyl-4-amino-5-hydroxymethylpyrimidine diphosphate + ADP  (cytosol)
   Genes: C2125_RS00385

4. thiamine-phosphate diphosphorylase, EC 2.5.1.3
   2-Methyl-4-amino-5-hydroxymethylpyrimidine diphosphate + 4-Methyl-5-(2-phosphoethyl)-thiazole + H+ => Diphosphate + Thiamin monophosphate  (cytosol)
   Genes: C2125_RS17855

5. thiamine-phosphate kinase, EC 2.7.4.16
   ATP + Thiamin monophosphate => ADP + Thiamine diphosphate  (cytosol)
   Genes: C2125_RS01955

6. 4-amino-2-methyl-5-phosphomethylpyrimidine synthetase
   5-amino-1-(5-phospho-D-ribosyl)imidazole + H2O + NAD+ => 4-Amino-2-methyl-5-phosphomethylpyrimidine + 2 Formate + 3 H+ + NADH  (cytosol)

7. hydroxyethylthiazole kinase, EC 2.7.1.50
   4-Methyl-5-(2-hydroxyethyl)-thiazole + ATP => 4-Methyl-5-(2-phosphoethyl)-thiazole + ADP + H+  (cytosol)
   Genes: C2125_RS00380

8. thiazole phosphate synthesis
   ATP + L-cysteine + 1-deoxy-D-xylulose 5-phosphate + L-tyrosine => 4-Hydroxy-benzyl alcohol + 4-Methyl-5-(2-phosphoethyl)-thiazole + L-alanine + AMP + CO2 + H2O + H+ + Diphosphate  (cytosol)
   Genes: unknown genes and C2125_RS17865 and C2125_RS17870 and C2125_RS17860

9. Thiamin Pyrophosphokinase (Ec 2.7.6.2)
   ATP + Thiamin => AMP + H+ + Thiamine diphosphate  (cytosol)